# Terpenoid backbone biosynthesis - Janthinobacterium sp. B9-8
KEGG pathway jab00900
Organism: Janthinobacterium sp. B9-8 (Prokaryotes > Bacteria > Betaproteobacteria > Janthinobacterium)
Derived from the reference map by orthology, which does not show that the pathway is active here.
Class: Metabolism > Metabolism of terpenoids and polyketides

Terpenoids, also known as isoprenoids, are a large class of natural products consisting of isoprene (C5) units. There are two biosynthetic pathways, the mevalonate pathway and the non-mevalonate pathway or the MEP/DOXP pathway, for the terpenoid building blocks: isopentenyl diphosphate (IPP) and dimethylallyl diphosphate (DMAPP). The action of prenyltransferases then generates higher-order building blocks: geranyl diphosphate (GPP), farsenyl diphosphate (FPP), and geranylgeranyl diphosphate (GGPP), which are the precursors of monoterpenoids (C10), sesquiterpenoids (C15), and diterpenoids (C20), respectively. Condensation of these building blocks gives rise to the precursors of sterols (C30) and carotenoids (C40). The MEP/DOXP pathway is absent in higher animals and fungi, but in green plants the MEP/DOXP and mevalonate pathways co-exist in separate cellular compartments. The MEP/DOXP pathway, operating in the plastids, is responsible for the formation of essential oil monoterpenes and linalyl acetate, some sesquiterpenes, diterpenes, and carotenoids and phytol. The mevalonate pathway, operating in the cytosol, gives rise to triterpenes, sterols, and most sesquiterpenes.

C5 isoprenoid biosynthesis, non-mevalonate pathway (module M00096, partly present)
(1) D-Glyceraldehyde 3-phosphate + Pyruvate <=> 1-Deoxy-D-xylulose 5-phosphate. Pyruvate + D-Glyceraldehyde 3-phosphate <=> 1-Deoxy-D-xylulose 5-phosphate + CO2 (R05636, EC 2.2.1.7). Catalysed by 1-deoxy-D-xylulose-5-phosphate synthase: VN23_00950.
(2) 1-Deoxy-D-xylulose 5-phosphate => 2-C-Methyl-D-erythritol 4-phosphate. 2-C-Methyl-D-erythritol 4-phosphate + NADP+ <=> 1-Deoxy-D-xylulose 5-phosphate + NADPH + H+ (R05688, EC 1.1.1.267). Catalysed by 1-deoxy-D-xylulose-5-phosphate reductoisomerase: VN23_05940.
(3) 2-C-Methyl-D-erythritol 4-phosphate => 4-(Cytidine 5'-diphospho)-2-C-methyl-D-erythritol. 2-C-Methyl-D-erythritol 4-phosphate + CTP <=> 4-(Cytidine 5'-diphospho)-2-C-methyl-D-erythritol + Diphosphate (R05633, EC 2.7.7.60). Catalysed by 2-C-methyl-D-erythritol 4-phosphate cytidylyltransferase: VN23_14470.
(4) 4-(Cytidine 5'-diphospho)-2-C-methyl-D-erythritol => 2-Phospho-4-(cytidine 5'-diphospho)-2-C-methyl-D-erythritol. 4-(Cytidine 5'-diphospho)-2-C-methyl-D-erythritol + ATP <=> 2-Phospho-4-(cytidine 5'-diphospho)-2-C-methyl-D-erythritol + ADP (R05634, EC 2.7.1.148). Catalysed by 4-diphosphocytidyl-2-C-methyl-D-erythritol kinase: ipk (VN23_17600).
(5) 2-Phospho-4-(cytidine 5'-diphospho)-2-C-methyl-D-erythritol => 2-C-Methyl-D-erythritol 2,4-cyclodiphosphate. 2-Phospho-4-(cytidine 5'-diphospho)-2-C-methyl-D-erythritol <=> 2-C-Methyl-D-erythritol 2,4-cyclodiphosphate + CMP (R05637, EC 4.6.1.12). Catalysed by 2-C-methyl-D-erythritol 2,4-cyclodiphosphate synthase: VN23_14465.
(6) 2-C-Methyl-D-erythritol 2,4-cyclodiphosphate => 1-Hydroxy-2-methyl-2-butenyl 4-diphosphate. 2-C-Methyl-D-erythritol 2,4-cyclodiphosphate + 2 Reduced ferredoxin <=> 1-Hydroxy-2-methyl-2-butenyl 4-diphosphate + H2O + 2 Oxidized ferredoxin (R08689, EC 1.17.7.1). Catalysed by (E)-4-hydroxy-3-methylbut-2-enyl-diphosphate synthase: ispG (VN23_04625). Alternatively: 1-Hydroxy-2-methyl-2-butenyl 4-diphosphate + H2O + Oxidized flavodoxin <=> 2-C-Methyl-D-erythritol 2,4-cyclodiphosphate + Reduced flavodoxin (R10859, EC 1.17.7.3). Catalysed by (E)-4-hydroxy-3-methylbut-2-enyl-diphosphate synthase: ispG.
(7) 1-Hydroxy-2-methyl-2-butenyl 4-diphosphate => Isopentenyl diphosphate. 1-Hydroxy-2-methyl-2-butenyl 4-diphosphate + 2 Reduced ferredoxin + 2 H+ <=> Isopentenyl diphosphate + 2 Oxidized ferredoxin + H2O (R05884, EC 1.17.7.4). Catalysed by 4-hydroxy-3-methylbut-2-en-1-yl diphosphate reductase: ispH (VN23_05040).
(8) Isopentenyl diphosphate <=> Dimethylallyl diphosphate. Reaction R01123. No gene is listed for this step.

C10-C20 isoprenoid biosynthesis, bacteria (module M00364, partly present)
(1) Dimethylallyl diphosphate + Isopentenyl diphosphate => Geranyl diphosphate. Dimethylallyl diphosphate + Isopentenyl diphosphate <=> Diphosphate + Geranyl diphosphate (R01658, EC 2.5.1.1). Catalysed by farnesyl diphosphate synthase: VN23_00945.
(2) Geranyl diphosphate + Isopentenyl diphosphate => trans,trans-Farnesyl diphosphate. Geranyl diphosphate + Isopentenyl diphosphate <=> Diphosphate + trans,trans-Farnesyl diphosphate (R02003, EC 2.5.1.10). Catalysed by farnesyl diphosphate synthase: VN23_00945.
(3) trans,trans-Farnesyl diphosphate + Isopentenyl diphosphate => Geranylgeranyl diphosphate. Reaction R02061. No gene is listed for this step.

Further reactions
Acetyl-CoA <=> Acetoacetyl-CoA. 2 Acetyl-CoA <=> CoA + Acetoacetyl-CoA (R00238, EC 2.3.1.9). Catalysed by acetyl-CoA C-acetyltransferase: VN23_01070.
trans-Anhydromevalonate 5-phosphate => Isopentenyl phosphate. trans-Anhydromevalonate 5-phosphate <=> Isopentenyl phosphate + CO2 (R12895, EC 4.1.1.126). Catalysed by flavin prenyltransferase: VN23_18750.
1-Hydroxy-2-methyl-2-butenyl 4-diphosphate => Dimethylallyl diphosphate. Dimethylallyl diphosphate + 2 Oxidized ferredoxin + H2O <=> 1-Hydroxy-2-methyl-2-butenyl 4-diphosphate + 2 Reduced ferredoxin + 2 H+ (R08210, EC 1.17.7.4). Catalysed by 4-hydroxy-3-methylbut-2-en-1-yl diphosphate reductase: ispH.
trans,trans-Farnesyl diphosphate => di-trans,poly-cis-Undecaprenyl diphosphate. trans,trans-Farnesyl diphosphate + 8 Isopentenyl diphosphate <=> di-trans,poly-cis-Undecaprenyl diphosphate + 8 Diphosphate (R06447, EC 2.5.1.31). Catalysed by undecaprenyl diphosphate synthase: VN23_05930.
trans,trans-Farnesyl diphosphate => all-trans-Octaprenyl diphosphate. trans,trans-Farnesyl diphosphate + 5 Isopentenyl diphosphate <=> all-trans-Octaprenyl diphosphate + 5 Diphosphate (R09248, EC 2.5.1.90). Catalysed by octaprenyl-diphosphate synthase: VN23_14585.
S-Farnesyl protein => Protein C-terminal S-farnesyl-L-cysteine. S-Farnesyl protein + H2O <=> Protein C-terminal S-farnesyl-L-cysteine + Peptide (R09845, EC 3.4.24.84). Catalysed by STE24 endopeptidase: VN23_13260.
